Cardiolipin Biosynthesis CL(i-13:0/14:0/17:0/20:0) (SMP0310482, PW316139)

Organism: Mus musculus
Category: Metabolite Pathway / Metabolic
Propagated by homology from PW233087

Summary
Cardiolipin (CL) is an important component of the inner mitochondrial membrane where it constitutes about 20% of the total lipid composition. It is essential for the optimal function of numerous enzymes that are involved in mitochondrial energy metabolism (Wikipedia). Cardiolipin biosynthesis occurs mainly in the mitochondria, but there also exists an alternative synthesis route for CDP-diacylglycerol that takes place in the endoplasmic reticulum. This second route may supplement this pathway. All membrane-localized enzymes are coloured dark green in the image. First, dihydroxyacetone phosphate (or glycerone phosphate) from glycolysis is used by the cytosolic enzyme glycerol-3-phosphate dehydrogenase [NAD(+)] to synthesize sn-glycerol 3-phosphate. Second, the mitochondrial outer membrane enzyme glycerol-3-phosphate acyltransferase esterifies an acyl-group to the sn-1 position of sn-glycerol 3-phosphate to form 1-acyl-sn-glycerol 3-phosphate (lysophosphatidic acid or LPA). Third, the enzyme 1-acyl-sn-glycerol-3-phosphate acyltransferase converts LPA into phosphatidic acid (PA or 1,2-diacyl-sn-glycerol 3-phosphate) by esterifying an acyl-group to the sn-2 position of the glycerol backbone. PA is then transferred to the inner mitochondrial membrane to continue cardiolipin synthesis. Fourth, magnesium-dependent phosphatidate cytidylyltransferase catalyzes the conversion of PA into CDP-diacylglycerol. Fifth, CDP-diacylglycerol--glycerol-3-phosphate 3-phosphatidyltransferase synthesizes phosphatidylglycerophosphate (PGP). Sixth, phosphatidylglycerophosphatase and protein-tyrosine phosphatase dephosphorylates PGP to form phosphatidylglycerol (PG). Last, cardiolipin synthase catalyzes the synthesis of cardiolipin by transferring a phosphatidyl group from a second CDP-diacylglycerol to PG. It requires a divalent metal cation cofactor.

Proteins
Glycerol-3-phosphate dehydrogenase [NAD(+)], cytoplasmic (Gpd1, P13707); Glycerol-3-phosphate dehydrogenase [NAD(+)], cytoplasmic (Gpd1, Q5DTS5); 1-Acyl-sn-glycerol-3-phosphate acyltransferase epsilon (Agpat5, Q9D1E8); 1-acyl-sn-glycerol-3-phosphate acyltransferase epsilon (Agpat5, Q8CGN6); Phosphatidate cytidylyltransferase 2 (Cds2, Q99L43); Phosphatidate cytidylyltransferase 2 (Cds2, Q6NSU1); CDP-diacylglycerol--glycerol-3-phosphate 3-phosphatidyltransferase, mitochondrial (Pgs1, Q8BHF7); CDP-diacylglycerol--glycerol-3-phosphate 3-phosphatidyltransferase, mitochondrial (Pgs1, Q8R4R7); Phosphatidylglycerophosphatase and protein-tyrosine phosphatase 1 (Ptpmt1, Q66GT5); Phosphatidylglycerophosphatase and protein-tyrosine phosphatase 1 (Ptpmt1, Q9D622); Glycerol-3-phosphate acyltransferase; Cardiolipin synthase

Genes in the diagram
Gpam, Crls1

Metabolites
Coenzyme A; Cytidine monophosphate; Cytidine triphosphate; Dihydroxyacetone phosphate; Glycerol 3-phosphate; Hydrogen Ion; Isotridecanoyl-CoA; LysoPA(i-13:0/0:0); NAD; NADH; PG(16:0/16:0); Phosphate; Pyrophosphate; Tetradecanoyl-CoA ; Water

Reactions among these elements
1. Dihydroxyacetone phosphate + NADH => Glycerol 3-phosphate + NAD; enzyme: Glycerol-3-phosphate dehydrogenase [NAD(+)], cytoplasmic (Gpd1)
2. Isotridecanoyl-CoA + Glycerol 3-phosphate => Coenzyme A + LysoPA(i-13:0/0:0); enzyme: Glycerol-3-phosphate acyltransferase

References
PMID 3027100, PMID 3755721, PMID 3015943, PMID 1721057, PMID 16682971, PMID 16141072